Pentose phosphate pathway - Pseudomonas syringae pv. syringae B728a
KEGG pathway psb00030
Organism: Pseudomonas syringae pv. syringae B728a (Prokaryotes > Bacteria > other Gammaproteobacteria > Pseudomonas)
Derived from the reference map by orthology, which does not show that the pathway is active here.
Class: Metabolism > Carbohydrate metabolism

Pentose phosphate pathway (Pentose phosphate cycle) (module M00004, complete in this genome):
1) beta-D-Glucose 6-phosphate => D-Glucono-1,5-lactone 6-phosphate. beta-D-Glucose 6-phosphate + NADP+ <=> D-Glucono-1,5-lactone 6-phosphate + NADPH + H+ (R02736, EC 1.1.1.363, 1.1.1.49). Catalysed by glucose-6-phosphate 1-dehydrogenase: Psyr_1120, Psyr_2988. Alternatively: beta-D-Glucose 6-phosphate + NAD+ <=> D-Glucono-1,5-lactone 6-phosphate + NADH + H+ (R10907, EC 1.1.1.363). Catalysed by glucose-6-phosphate 1-dehydrogenase: Psyr_1120, Psyr_2988.
2) D-Glucono-1,5-lactone 6-phosphate => 6-Phospho-D-gluconate. D-Glucono-1,5-lactone 6-phosphate + H2O <=> 6-Phospho-D-gluconate (R02035, EC 3.1.1.31). Catalysed by 6-phosphogluconolactonase: Psyr_1121; 6-phosphogluconolactonase: Psyr_1712, Psyr_2494.
3) 6-Phospho-D-gluconate => D-Ribulose 5-phosphate. 6-Phospho-D-gluconate + NADP+ <=> D-Ribulose 5-phosphate + CO2 + NADPH + H+ (R01528, EC 1.1.1.44). Catalysed by 6-phosphogluconate dehydrogenase: Psyr_2989. Alternatively: 6-Phospho-D-gluconate + NAD+ <=> D-Ribulose 5-phosphate + CO2 + NADH + H+ (R10221, EC 1.1.1.343). Catalysed by 6-phosphogluconate dehydrogenase: Psyr_2989.
4) D-Ribulose 5-phosphate <=> D-Xylulose 5-phosphate (R01529, EC 5.1.3.1). Catalysed by ribulose-phosphate 3-epimerase: Psyr_4611.
5) From the product of step 3: D-Ribulose 5-phosphate <=> D-Ribose 5-phosphate. D-Ribose 5-phosphate <=> D-Ribulose 5-phosphate (R01056, EC 5.3.1.6). Catalysed by ribose 5-phosphate isomerase A: Psyr_4847; ribose 5-phosphate isomerase B: Psyr_2572.
6) D-Ribose 5-phosphate + D-Xylulose 5-phosphate <=> Sedoheptulose 7-phosphate + D-Glyceraldehyde 3-phosphate. Sedoheptulose 7-phosphate + D-Glyceraldehyde 3-phosphate <=> D-Ribose 5-phosphate + D-Xylulose 5-phosphate (R01641, EC 2.2.1.1). Catalysed by transketolase: Psyr_4792.
7) Sedoheptulose 7-phosphate + D-Glyceraldehyde 3-phosphate <=> D-Erythrose 4-phosphate + D-Fructose 6-phosphate (R08575, EC 2.2.1.2). Catalysed by transaldolase: Psyr_1914.
8) D-Erythrose 4-phosphate + D-Xylulose 5-phosphate <=> D-Fructose 6-phosphate + D-Glyceraldehyde 3-phosphate. D-Fructose 6-phosphate + D-Glyceraldehyde 3-phosphate <=> D-Erythrose 4-phosphate + D-Xylulose 5-phosphate (R01067, EC 2.2.1.1). Catalysed by transketolase: Psyr_4792.
9) D-Fructose 6-phosphate <=> alpha-D-Glucose 6-phosphate. alpha-D-Glucose 6-phosphate <=> D-Fructose 6-phosphate (R13199, EC 5.3.1.9). Catalysed by glucose-6-phosphate isomerase: Psyr_0826.
10) alpha-D-Glucose 6-phosphate <=> beta-D-Glucose 6-phosphate (R02739, EC 5.3.1.9). Catalysed by glucose-6-phosphate isomerase: Psyr_0826.

Entner-Doudoroff pathway, glucose-6P => glyceraldehyde-3P + pyruvate (module M00008, complete in this genome):
1) beta-D-Glucose 6-phosphate => D-Glucono-1,5-lactone 6-phosphate. Reaction R02736 (Psyr_1120, Psyr_2988), as in step 1 of module M00004.
2) D-Glucono-1,5-lactone 6-phosphate => 6-Phospho-D-gluconate. Reaction R02035 (Psyr_1121, Psyr_1712, Psyr_2494), as in step 2 of module M00004.
3) 6-Phospho-D-gluconate => 2-Dehydro-3-deoxy-6-phospho-D-gluconate. 6-Phospho-D-gluconate <=> 2-Dehydro-3-deoxy-6-phospho-D-gluconate + H2O (R02036, EC 4.2.1.12). Catalysed by phosphogluconate dehydratase: Psyr_1109.
4) 2-Dehydro-3-deoxy-6-phospho-D-gluconate <=> D-Glyceraldehyde 3-phosphate + Pyruvate (R05605, EC 4.1.2.14). Catalysed by 2-dehydro-3-deoxyphosphogluconate aldolase / (4S)-4-hydroxy-2-oxoglutarate aldolase: Psyr_1122.

Further reactions:
- D-Fructose 1,6-bisphosphate <=> D-Glyceraldehyde 3-phosphate. D-Fructose 1,6-bisphosphate <=> Glycerone phosphate + D-Glyceraldehyde 3-phosphate (R01068, EC 4.1.2.13). Catalysed by fructose-bisphosphate aldolase, class II: Psyr_4787.
- D-Ribose 5-phosphate <=> 5-Phospho-alpha-D-ribose 1-diphosphate. ATP + D-Ribose 5-phosphate <=> AMP + 5-Phospho-alpha-D-ribose 1-diphosphate (R01049, EC 2.7.6.1). Catalysed by ribose-phosphate pyrophosphokinase: Psyr_0944.
- 2-Dehydro-3-deoxy-D-gluconate => 2-Dehydro-3-deoxy-6-phospho-D-gluconate. ATP + 2-Dehydro-3-deoxy-D-gluconate <=> ADP + 2-Dehydro-3-deoxy-6-phospho-D-gluconate (R01541, EC 2.7.1.45). Catalysed by 2-dehydro-3-deoxygluconokinase: Psyr_2510.
- D-Fructose 1,6-bisphosphate => D-Fructose 6-phosphate. D-Fructose 1,6-bisphosphate + H2O <=> D-Fructose 6-phosphate + Orthophosphate (R00762, EC 3.1.3.11). Catalysed by fructose-1,6-bisphosphatase I: Psyr_0370.
- alpha-D-Glucose 6-phosphate <=> beta-D-Fructose 6-phosphate (R02740, EC 5.3.1.9). Catalysed by glucose-6-phosphate isomerase: Psyr_0826.
- D-Gluconic acid => 6-Phospho-D-gluconate. ATP + D-Gluconic acid <=> ADP + 6-Phospho-D-gluconate (R01737, EC 2.7.1.12). Catalysed by gluconokinase: Psyr_3337.
- D-Gluconic acid <=> 2-Keto-D-gluconic acid. D-Gluconic acid + NADP+ <=> 2-Keto-D-gluconic acid + NADPH + H+ (R01739, EC 1.1.1.215). Catalysed by glyoxylate/hydroxypyruvate/2-ketogluconate reductase: Psyr_1043.
- D-Glucono-1,5-lactone => D-Gluconic acid. D-Glucono-1,5-lactone + H2O <=> D-Gluconic acid (R01519, EC 3.1.1.17). Catalysed by gluconolactonase: Psyr_0764, Psyr_2235.
- D-Ribose <=> D-Ribose 5-phosphate. ATP + D-Ribose <=> ADP + D-Ribose 5-phosphate (R01051, EC 2.7.1.15). Catalysed by ribokinase: Psyr_2155, Psyr_4487.
- alpha-D-Ribose 1-phosphate <=> D-Ribose 5-phosphate (R01057, EC 5.4.2.2). Catalysed by phosphoglucomutase: Psyr_2908; phosphomannomutase / phosphoglucomutase: Psyr_0219.
- beta-D-Glucose <=> D-Glucono-1,5-lactone. beta-D-Glucose + NAD+ <=> D-Glucono-1,5-lactone + NADH + H+ (R01520, EC 1.1.1.47). Catalysed by glucose 1-dehydrogenase: Psyr_2297.
- beta-D-Glucose <=> D-Glucono-1,5-lactone. beta-D-Glucose + NADP+ <=> D-Glucono-1,5-lactone + NADPH + H+ (R01521, EC 1.1.1.47). Catalysed by glucose 1-dehydrogenase: Psyr_2297.
- 2-Amino-2-deoxy-D-gluconate => 2-Dehydro-3-deoxy-D-gluconate. 2-Amino-2-deoxy-D-gluconate <=> 2-Dehydro-3-deoxy-D-gluconate + Ammonia (R01544, EC 4.3.1.9). Catalysed by glucosaminate ammonia-lyase: Psyr_1016.
- 2-Deoxy-D-ribose 5-phosphate <=> D-Glyceraldehyde 3-phosphate. 2-Deoxy-D-ribose 5-phosphate <=> D-Glyceraldehyde 3-phosphate + Acetaldehyde (R01066, EC 4.1.2.4). Catalysed by deoxyribose-phosphate aldolase: Psyr_0839, Psyr_4491.
- Deoxyribose <=> 2-Deoxy-D-ribose 5-phosphate. 2-Deoxy-D-ribose 5-phosphate + ADP <=> Deoxyribose + ATP (R02750, EC 2.7.1.15, 2.7.1.229). Catalysed by ribokinase: Psyr_2155, Psyr_4487.
- D-Glucose => D-Glucono-1,5-lactone. D-Glucose + Ubiquinone <=> D-Glucono-1,5-lactone + Ubiquinol (R06620, EC 1.1.5.2). Catalysed by quinoprotein glucose dehydrogenase: Psyr_2574, Psyr_3930.
- D-Ribose 1,5-bisphosphate => 5-Phospho-alpha-D-ribose 1-diphosphate. D-Ribose 1,5-bisphosphate + ATP <=> 5-Phospho-alpha-D-ribose 1-diphosphate + ADP (R06836, EC 2.7.4.23). Catalysed by ribose 1,5-bisphosphokinase: Psyr_2258.

Modules complete in this genome:
- Pentose phosphate pathway (Pentose phosphate cycle) (M00004)
- PRPP biosynthesis, ribose-5P => PRPP (M00005)
- Pentose phosphate pathway, oxidative phase, glucose-6P => ribulose-5P (M00006)
- Pentose phosphate pathway, non-oxidative phase, fructose-6P => ribose-5P (M00007)
- Entner-Doudoroff pathway, glucose-6P => glyceraldehyde-3P + pyruvate (M00008)
